Fluorobenzoate degradation in Bacillus cereus Rock3 42
Subsystem of AGORA2 Bacillus cereus Rock3 42, a genome-scale metabolic model of Bacillus cereus Rock3 42, version 2.01. It holds 3 reactions and 1 gene.

reaction | equation | compartment | EC | gene rule | PMID
3-fluorocyclohexadiene-cis,cis-1,2-diol-1-carboxylate:NAD+oxidoreductase (decarboxylating) | 3-Fluorocyclohexadiene-cis,cis-1,2-diol-1-carboxylate + Nicotinamide adenine dinucleotide → 3-Fluorocatechol + Carbon dioxide + Nicotinamide adenine dinucleotide - reduced | cytosol | - | WP_001100499.1 | -
4-fluorocyclohexadiene-cis,cis-1,2-diol-1-carboxylate:NAD+oxidoreductase (decarboxylating) | 4-Fluorocyclohexadiene-cis,cis-1,2-diol-1-carboxylate + Nicotinamide adenine dinucleotide ⇌ 4-Fluorocatechol + Carbon dioxide + Nicotinamide adenine dinucleotide - reduced | cytosol | - | WP_001100499.1 | -
5-Fluorocyclohexadiene-cis,cis-1,2-diol-1-carboxylate:NAD+oxidoreductase (decarboxylating) | 5-Fluorocyclohexadiene-cis,cis-1,2-diol-1-carboxylate + Nicotinamide adenine dinucleotide ⇌ 4-Fluorocatechol + Carbon dioxide + Nicotinamide adenine dinucleotide - reduced | cytosol | - | WP_001100499.1 | -